Oxidative Phosphorylation in Actinomyces timonensis DSM 23838 7400942
Subsystem of EMBL GEMs Actinomyces timonensis DSM 23838 7400942, a genome-scale metabolic model of Actinomyces timonensis DSM 23838 7400942. It holds 7 reactions and 12 genes.
The model file names no subsystems; reactions are grouped by the subsystem or pathway that their identifiers have in BiGG, VMH, KEGG or MetaCyc, so a group may be only a fragment of its pathway.

1. Cytochrome oxidase bd (ubiquinol-8: 2 protons)
   2 H+ [cytosol] + 0.5 O2 [cytosol] + Ubiquinol-8 [cytosol] -> H2O [cytosol] + Ubiquinone-8 [cytosol] + 2 H+ [extracellular space]
   Genes: WP_017178326.1 and WP_017178328.1 and WP_017178329.1 and WP_043508455.1

2. L-Lactate dehydrogenase (ubiquinone), EC 1.1.2.3
   L-Lactate + Ubiquinone-8 -> Pyruvate + Ubiquinol-8  (cytosol)
   Genes: WP_017177413.1 or (WP_017177408.1 and WP_017177409.1 and WP_017177410.1)

3. L-Lactate dehydrogenase (menaquinone), EC 1.1.2.3
   L-Lactate + Menaquinone 8 -> Menaquinol 8 + Pyruvate  (cytosol)
   Genes: WP_017177413.1 or (WP_017177408.1 and WP_017177409.1 and WP_017177410.1)

4. NAD transhydrogenase, EC 1.6.1.3
   NAD+ + NADPH -> NADH + NADP+  (cytosol)
   Genes: WP_017177287.1 and WP_017177288.1

5. NAD(P) transhydrogenase, EC 1.6.1.1
   NADH [cytosol] + NADP+ [cytosol] + 2 H+ [extracellular space] -> 2 H+ [cytosol] + NAD+ [cytosol] + NADPH [cytosol]
   Genes: WP_017177287.1 and WP_017177288.1

6. NAD(P) transhydrogenase (periplasm), EC 1.6.1.1
   NADH [cytosol] + NADP+ [cytosol] + 2 H+ [periplasm] -> 2 H+ [cytosol] + NAD+ [cytosol] + NADPH [cytosol]
   Genes: WP_017177287.1 and WP_017177288.1

7. Thioredoxin reductase (NADPH), EC 1.8.1.9
   H+ + NADPH + Oxidized thioredoxin -> NADP+ + Reduced thioredoxin  (cytosol)
   Genes: WP_017177667.1 or WP_017177859.1

Genes: WP_017178326.1, WP_017178328.1, WP_017178329.1, WP_043508455.1, WP_017177413.1, WP_017177408.1, WP_017177409.1, WP_017177410.1, WP_017177287.1, WP_017177288.1, WP_017177667.1, WP_017177859.1